Amino Acid Metabolism in Arcobacter faecis AF1078
Subsystem of EMBL GEMs Arcobacter faecis AF1078, a genome-scale metabolic model of Arcobacter faecis AF1078. It holds 3 reactions and 3 genes.
The model file names no subsystems; reactions are grouped by the subsystem or pathway that their identifiers have in BiGG, VMH, KEGG or MetaCyc, so a group may be only a fragment of its pathway.

- L-Aspartate 4-semialdehyde + H+ + Nicotinamide adenine dinucleotide phosphate - reduced + Putrescine -> H2O + Nicotinamide adenine dinucleotide phosphate + Carboxyspermidine in the cytosol. Carboxyspermidine dehydrogenase (EC 1.5.1.43), encoded by WP_026806040.1.
- H+ + Carboxyspermidine -> CO2 + Spermidine in the cytosol. Carboxynorspermidine decarboxylase (EC 4.1.1.96), encoded by WP_026806039.1.
- N2-Acetyl-L-ornithine + L-Glutamate <-> N-Acetyl-L-glutamate + Ornithine in the cytosol. Ornithine transacetylase (EC 2.3.1.35), encoded by WP_026806356.1.